AGORA 1.03 Eubacterium hallii DSM 3353: Tyrosine metabolism
Organism: Eubacterium hallii DSM 3353
5 reactions and 2 genes.

1. phenylacetate-CoA ligase (hydroxyphenylacetate) (PACCOAL2r)
   4-hydroxyphenylacetate + ATP + CoA <=> AMP + 4-Hydroxyphenylacetyl-CoA + Diphosphate  (cytosol)

2. indolepyruvate ferredoxin oxidoreductase (hydroxyphenylpyvurate) (IOR3)
   3-(4-hydroxyphenyl)pyruvate + CoA + Oxidized ferredoxin + H+ <=> CO2 + Reduced ferredoxin + 4-Hydroxyphenylacetyl-CoA  (cytosol)

3. prephenate dehydrogenase (PPND), EC 1.3.1.12
   NAD+ + Prephenate => 3-(4-hydroxyphenyl)pyruvate + CO2 + NADH  (cytosol)
   Genes: 411469.3.peg.2402

4. Tyrosine Transaminase (TYRTA), EC 2.6.1.1, 2.6.1.5, 2.6.1.57
   2-Oxoglutarate + L-tyrosine <=> 3-(4-hydroxyphenyl)pyruvate + L-glutamate(1-)  (cytosol)
   Genes: 411469.3.peg.1806

5. PrephenateNADP+ oxidoreductase(decarboxylating) (PPND2), EC 1.3.1.13
   NADP+ + Prephenate => 3-(4-hydroxyphenyl)pyruvate + CO2 + NADPH  (cytosol)
   Genes: 411469.3.peg.2402

Genes: 411469.3.peg.2402, 411469.3.peg.1806